One subsystem of AGORA2 Escherichia coli 201600 1, a genome-scale metabolic model of Escherichia coli 201600 1, version 2.01: 19 reactions and 13 genes.

1. 8-amino-7-oxononanoate synthase, EC 2.3.1.47
   L-alanine + H+ + Pimeloyl-CoA <-> 8-Amino-7-oxononanoate + CO2 + CoA  (cytosol)
   MetaNetX MNXR733

2. adenosylmethionine-8-amino-7-oxononanoate transaminase, EC 2.6.1.62
   8-Amino-7-oxononanoate + S-Adenosyl-L-methionine <-> S-Adenosyl-4-methylthio-2-oxobutanoate + 7,8-Diaminononanoate  (cytosol)
   Genes: 1116129.3.1347.peg
   MetaNetX MNXR700

3. dethiobiotin synthase, EC 6.3.3.3
   ATP + CO2 + 7,8-Diaminononanoate -> ADP + Dethiobiotin + 3 H+ + phosphate  (cytosol)
   Genes: 1116129.3.1351.peg or 1116129.3.2285.peg
   MetaNetX MNXR1455

4. Biotin synthase, EC 2.8.1.6
   S-Adenosyl-L-methionine + Dethiobiotin + Sulfur -> Biotin + 5-Deoxyadenosine + H+ + L-methionine  (cytosol)
   Genes: 1116129.3.1348.peg
   MetaNetX MNXR81823

5. Biotin-amide amidohydrolase
   Biotin amide + H2O <-> Biotin + Ammonium  (cytosol)
   Genes: EC2016001_RS24650 or WP_001298964.1

6. Biotin sulfoxide reductase, EC 1.-.-.-
   d-biotin d-sulfoxide + H+ + NADH -> Biotin + H2O + NAD+  (cytosol)
   Genes: WP_001544177.1 or EC2016001_RS22255
   MetaNetX MNXR26767

7. Biotin sulfoxide reductase, EC 1.-.-.-
   d-biotin d-sulfoxide + H+ + NADPH -> Biotin + H2O + NADP+  (cytosol)
   Genes: WP_001544177.1 or EC2016001_RS22255
   MetaNetX MNXR26768

8. biotin-carboxyl-carrier-protein:carbon-dioxide ligase (ADP-forming)
   Holocarboxylase (biotin covalent bound to Lys residue of apoC) + ATP + Bicarbonate -> ADP + Carboxybiotin-carboxyl-carrier protein + H+ + phosphate  (cytosol)
   Genes: (EC2016001_RS20655 and unknown gene and EC2016001_RS24745 and EC2016001_RS20660) or WP_000815566.1

9. Biotinidase (Biotin), EC 3.5.1.12
   Biocytin + H2O -> Biotin + L-lysine  (cytosol)
   Genes: WP_001298964.1 or EC2016001_RS24650
   MetaNetX MNXR96331

10. Malonyl-CoA methyltransferase BioC, EC 2.1.1.197
   S-Adenosyl-L-methionine + Malonyl-CoA -> S-Adenosyl-L-homocysteine + Malonyl-CoA methyl ester  (cytosol)

11. Malonyl-CoA condensation catalyzed by FabH
   H+ + Malonyl-[acyl-carrier protein] + Malonyl-CoA methyl ester -> 3-ketoglutaryl-ACP methyl ester + CO2 + CoA  (cytosol)

12. 3-ketoacyl-ACP-reductase (FabG)
   3-ketoglutaryl-ACP methyl ester + H+ + NADPH -> 3-hydroxyglutaryl-ACP methyl ester + NADP+  (cytosol)

13. 3-hydroxyacyl-ACP-dehydratase (FabZ)
   3-hydroxyglutaryl-ACP methyl ester -> Enoylglutaryl-ACP methyl ester + H2O  (cytosol)

14. Enoyl-ACP-reductase (FabI)
   Enoylglutaryl-ACP methyl ester + H+ + NADPH -> Glutaryl-ACP methyl ester + NADP+  (cytosol)

15. Glutaryl-ACP condensation catalyzed by FabB or FabF
   Glutaryl-ACP methyl ester + H+ + Malonyl-[acyl-carrier protein] -> 3-ketopimeloyl-ACP methyl ester + acyl carrier protein + CO2  (cytosol)

16. 3-ketoacyl-ACP-reductase (FabG)
   3-ketopimeloyl-ACP methyl ester + H+ + NADPH -> 3-hydroxypimeloyl-ACP methyl ester + NADP+  (cytosol)

17. 3-hydroxyacyl-ACP-dehydratase (FabZ)
   3-hydroxypimeloyl-ACP methyl ester -> Enoylpimeloyl-ACP methyl ester + H2O  (cytosol)

18. Enoyl-ACP-reductase (FabI)
   Enoylpimeloyl-ACP methyl ester + H+ + NADPH -> NADP+ + Pimeloyl-ACP methyl ester  (cytosol)

19. Cleavage of ester from pimeloyl-ACP methyl ester (BioH), EC 3.1.1.85
   H2O + Pimeloyl-ACP methyl ester -> H+ + methanol + Pimeloyl-ACP  (cytosol)
   Genes: 1116129.3.4306_4.peg

Genes: 1116129.3.1347.peg, EC2016001_RS24650, WP_001298964.1, WP_001544177.1, EC2016001_RS22255, EC2016001_RS20655, EC2016001_RS24745, EC2016001_RS20660, WP_000815566.1, 1116129.3.1348.peg, 1116129.3.1351.peg, 1116129.3.2285.peg, 1116129.3.4306_4.peg

Subsystem: Biotin metabolism